1340842.3 (emmamglass/Bacterial_Pathogens_GENRE_Database): Vitamin B6 metabolism
Organism: Campylobacter jejuni subsp. jejuni str. RM3420
9 reactions and 6 genes.
The model file names no subsystems; reactions are grouped by the subsystem or pathway that their identifiers have in BiGG, VMH, KEGG or MetaCyc, so a group may be only a fragment of its pathway.
The model names genes by KEGG entries, such as cje:Cj0812. These are probably homologs, not this organism's own genes.

reaction | equation | compartment | EC | gene rule | PMID
rxn03446_c: O-Phospho-4-hydroxy-L-threonine phospho-lyase (adding water) | 4-(Phosphonooxy)-threonine + H2O => 4-Hydroxy-L-threonine + Phosphate | cytosol | 4.2.3.1 | cje:Cj0812 | -
rxn38692_c: 2.7.1.35 (Plastidal) | Pyridoxol + ATP <=> Pyridoxine phosphate + ADP + H+ | cytosol | 2.7.1.-, 2.7.1.35 | rsk:RSKD131_0231 | -
rxn38694_c: 2.7.1.35 (Plastidal) | PM + ATP <=> Pyridoxamine phosphate + ADP + H+ | cytosol | 2.7.1.35 | rsk:RSKD131_0231 | -
rxn03951_c: NAD-dependent threonine 4-phosphate dehydrogenase | NAD + 4-(Phosphonooxy)-threonine <=> 2-Amino-3-oxo-4-phosphonooxybutyrate + NADH + H+ | cytosol | 1.1.1.262 | cjj:CJJ81176_1253 or rhj:HZY79_12550 | -
rxn05116_c: rxn05116 | H+ + 2-Amino-3-oxo-4-phosphonooxybutyrate => 3-Amino-2-oxopropyl phosphate + CO2 | cytosol | - | cjj:CJJ81176_1253 or rhj:HZY79_12550 | -
rxn04070_c: pyridoxine 5'-phosphate synthase | 3-Amino-2-oxopropyl phosphate + 1-deoxy-D-xylulose5-phosphate => 2 H2O + Phosphate + H+ + Pyridoxine phosphate | cytosol | 2.6.99.2 | cjj:CJJ81176_1252 | -
rxn03445_c: O-Phospho-4-hydroxy-L-threonine:2-oxoglutarate aminotransferase | 4-(Phosphonooxy)-threonine + 2-Oxoglutarate <=> 2-Oxo-3-hydroxy-4-phosphobutanoate + L-Glutamate | cytosol | 2.6.1.52 | cjer:H730_02180 | -
rxn01249_c: Pyridoxine:NADP+ 4-oxidoreductase | Pyridoxol + NADP <=> NADPH + H+ + Pyridoxal | cytosol | 1.1.1.65 | - | -
rxn38691_c: Rxnbwi-11.D | Pyridoxal + ATP <=> Pyridoxal phosphate + ADP + H+ | cytosol | 2.7.1.35 | rsk:RSKD131_0231 | -